Gut microbiome atlas model msp_0458: Glyoxylate and dicarboxylate metabolism
Organism: Catenibacterium mitsuokai (metagenomic species pangenome msp_0458)
12 reactions.
The model file names no subsystems; reactions are grouped by the subsystem or pathway that their identifiers have in BiGG, VMH, KEGG or MetaCyc, so a group may be only a fragment of its pathway.

reaction | equation | compartment | EC | gene rule | PMID
10-Formyltetrahydrofolate amidohydrolase | H2O + 10-Formyltetrahydrofolate → Formate + H+ + Tetrahydrofolate | cytosol | 3.5.1.10 | - | -
Formate:NAD+ oxidoreductase | NAD + Formate → NADH + CO2 | cytosol | 1.2.1.2 | - | -
glycine synthase | NAD + Glycine + Tetrahydrofolate ⇌ NADH + CO2 + NH3 + 5-10-Methylenetetrahydrofolate | cytosol | 2.1.2.10 | - | -
2-Phosphoglycolate phosphohydrolase | H2O + 2-Phosphoglycolate → Phosphate + H+ + Glycolate | cytosol | 3.1.3.18 | - | -
(S)-2-Hydroxy-acid:oxygen 2-oxidoreductase | O2 + Glycolate → H2O2 + Glyoxalate | cytosol | 1.1.3.15 | - | -
Glycolate:NADP+ oxidoreductase | NADPH + Glyoxalate + H+ → NADP + Glycolate | cytosol | 1.1.1.79, 1.1.1.26 | - | -
Glycolate:NAD+ oxidoreductase | NADH + Glyoxalate + H+ → NAD + Glycolate | cytosol | 1.1.1.26, 1.1.1.29 | - | -
(R)-Glycerate:NAD+ oxidoreductase | NADH + H+ + Tartronate semialdehyde → NAD + Glycerate | cytosol | 1.1.1.60 | - | -
(R)-Glycerate:NADP+ oxidoreductase | NADPH + H+ + Tartronate semialdehyde → NADP + Glycerate | cytosol | 1.1.1.60 | - | -
Glycol:NAD+ oxidoreductase | NAD + 1,2-Ethanediol ⇌ NADH + H+ + Glycolaldehyde | cytosol | 1.1.1.77 | - | -
(R)-3-Hydroxybutanoyl-CoA:NADP+ oxidoreductase | NADPH + H+ + Acetoacetyl-CoA → NADP + (R)-3-Hydroxybutanoyl-CoA | cytosol | 1.1.1.36 | - | -
L-Glutamate:ferredoxin oxidoreductase (transaminating) | 2-Oxoglutarate + L-Glutamine + 2 H+ + 2 Reducedferredoxin → 2 L-Glutamate + 2 Oxidizedferredoxin | cytosol | 1.4.7.1 | - | -